C4 photosynthetic carbon assimilation cycle, PEPCK type in Roseicyclus elongatus
Subsystem of Roseibacterium-elongatum (paromita98/RECONSTRUCTION-OF-GENOME-SCALE-METABOLIC-MODEL), a genome-scale metabolic model of Roseicyclus elongatus. It holds 15 reactions and 12 genes.

reaction | equation | compartment | EC | gene rule | PMID
carbonate hydro-lyase (carbon-dioxide-forming) | H+ + H2CO3 <-> H2O + CO2 | cytosol | 4.2.1.1 | NZ_CP004372_1_155783_154467 and (NZ_CP004372_1_160980_160054 or NZ_CP004372_1_16358_15486) and (NZ_CP004372_1_172211_171033 or NZ_CP004372_1_22483_20753) | -
(S)-Malate:NADP+ oxidoreductase(oxaloacetate-decarboxylating) | NADP + L-Malate -> CO2 + Pyruvate + NADPH | cytosol | 1.1.1.40 | NZ_CP004372_1_1037305_1036064 or NZ_CP004372_1_3520757_3519615 | -
ATP:pyruvate,phosphate phosphotransferase | Phosphate + Pyruvate + ATP -> PPi + 2 H+ + AMP + Phosphoenolpyruvate | cytosol | 2.7.9.1 | NZ_CP004372_1_3266392_3263984 | -
ATP:oxaloacetate carboxy-lyase (transphosphorylating;phosphoenolpyruvate-forming) | ATP + Oxaloacetate <-> CO2 + ADP + Phosphoenolpyruvate | cytosol | 4.1.1.49 | NZ_CP004372_1_1487790_1486225 | -
phosphate:oxaloacetate carboxy-lyase (adding phosphate;phosphoenolpyruvate-forming) | H2O + CO2 + Phosphoenolpyruvate -> Phosphate + H+ + Oxaloacetate | cytosol | 4.1.1.31 | NZ_CP004372_1_3031304_3028776 | -
oxaloacetate carboxy-lyase (pyruvate-forming) | H+ + Oxaloacetate -> CO2 + Pyruvate | cytosol | 1.1.1.40 | NZ_CP004372_1_3317902_3321339 or NZ_CP004372_1_1037305_1036064 or NZ_CP004372_1_3520757_3519615 | -
L-Alanine:2-oxoglutarate aminotransferase | 2-Oxoglutarate + L-Alanine <-> Pyruvate + L-Glutamate | cytosol | 2.6.1.2 | - | -
L-Aspartate:2-oxoglutarate aminotransferase | 2-Oxoglutarate + L-Aspartate <-> L-Glutamate + Oxaloacetate | cytosol | 2.6.1.1 | NZ_CP004372_1_1245888_1247066 | -
L-Phenylalanine:2-oxoglutarate aminotransferase | 2-Oxoglutarate + L-Phenylalanine <-> L-Glutamate + Phenylpyruvate | cytosol | 2.6.1.1, 2.6.1.57, 2.6.1.27 | NZ_CP004372_1_1245888_1247066 | -
L-Tyrosine:2-oxoglutarate aminotransferase | 2-Oxoglutarate + L-Tyrosine <-> L-Glutamate + p-hydroxyphenylpyruvate | cytosol | 2.6.1.1 | NZ_CP004372_1_1245888_1247066 | -
L-Cysteine:2-oxoglutarate aminotransferase | 2-Oxoglutarate + L-Cysteine <-> L-Glutamate + Mercaptopyruvate | cytosol | 2.6.1.1 | NZ_CP004372_1_1245888_1247066 | -
L-Cysteate:2-oxoglutarate aminotransferase | 2-Oxoglutarate + L-Cysteate <-> L-Glutamate + 3-Sulfopyruvate | cytosol | 2.6.1.1 | NZ_CP004372_1_1245888_1247066 | -
3-Sulfino-L-alanine:2-oxoglutarate aminotransferase | 2-Oxoglutarate + 3-Sulfinoalanine <-> L-Glutamate + 3-Sulfinopyruvate | cytosol | 2.6.1.1 | NZ_CP004372_1_1245888_1247066 | -
L-erythro-4-Hydroxyglutamate:2-oxoglutarate aminotransferase | 2-Oxoglutarate + (2S,4R)-2-amino-4-hydroxypentanedioate <-> L-Glutamate + (2R)-2-hydroxy-4-oxopentanedioate | cytosol | 2.6.1.1 | NZ_CP004372_1_1245888_1247066 | -
(S)-Malate:NADP+ oxidoreductase | NADP + L-Malate <-> H+ + NADPH + Oxaloacetate | cytosol | 1.1.1.82 | - | -

Genes: NZ_CP004372_1_155783_154467, NZ_CP004372_1_160980_160054, NZ_CP004372_1_16358_15486, NZ_CP004372_1_172211_171033, NZ_CP004372_1_22483_20753, NZ_CP004372_1_3266392_3263984, NZ_CP004372_1_1037305_1036064, NZ_CP004372_1_3520757_3519615, NZ_CP004372_1_3317902_3321339, NZ_CP004372_1_1487790_1486225, NZ_CP004372_1_3031304_3028776, NZ_CP004372_1_1245888_1247066